A KEGG organism pathway
Organism: Synechococcus sp. CBW1002 (Prokaryotes > Bacteria > Cyanobacteriota > Synechococcus)
Genes are placed on KEGG's reference pathway by orthology. The organism may not use every step.
Only part of this genome's gene assignments is listed here.

Genes:
- apcB (H8F24_01030): allophycocyanin beta subunit [K02093]
- H8F24_01035: phycobilisome linker polypeptide [K02094]
- H8F24_15540: allophycocyanin subunit beta [K02097]
- cpcA (H8F24_08600): phycocyanin alpha chain [K02284]
- cpcA (H8F24_08615): phycocyanin alpha chain [K02284]
- H8F24_08625: CpcD/allophycocyanin linker domain-containing protein [K02287]

The pathway described above: Photosynthesis - antenna proteins - Synechococcus sp. CBW1002
KEGG pathway synz00196
Class: Metabolism > Energy metabolism

The chlorophyll-binding subunits of photosystems I and II are internal antenna light-harvesting proteins of oxygenic photosynthesis. The antenna proteins that exist in phycobilisomes in cyanobacteria and light-harvesting chlorophyll protein complexes in green plants act as peripheral antenna systems, enabling more efficient absorption of light energy.
